Carbon fixation pathways in prokaryotes in Psychromonas ingrahamii (strain 37)
Subsystem of Path2Models BMID000000141909, a genome-scale metabolic model of Psychromonas ingrahamii (strain 37). It holds 29 reactions and 73 genes.
The model assigns no subsystems; reactions are grouped by the KEGG pathway of their KEGG reaction, so a group may be only a fragment of its pathway. Arrows are two-way because the pipeline did not curate directions.

1. Succinate:CoA ligase (ADP-forming) (MNXR4958_i), EC 6.2.1.4, 6.2.1.5
   ADP + phosphate + succinyl-CoA(5-) <-> CoA + succinate(2-) + ATP  (intracellular)
   Genes: Ping_2249 or Ping_2250

2. Succinate:(acceptor) oxidoreductase (MNXR55430_i), EC 1.3.5.1, 1.3.99.1
   H(+) + succinate(2-) + FAD <-> H(+) + FADH2 + fumarate(2-)  (intracellular)
   Genes: Ping_2253 or Ping_2254 or Ping_2255 or Ping_2256 or Ping_3278 or Ping_3279 or Ping_3280 or Ping_3281

3. (S)-malate hydro-lyase (fumarate-forming) (MNXR2338_i), EC 4.2.1.2
   H2O + fumarate(2-) <-> (S)-malate  (intracellular)
   Genes: Ping_1738 or Ping_1977 or MetaCyc_GJBJ_2063_MONOMER or MetaCyc_GJBJ_1823_MONOMER

4. (S)-malate:NAD+ oxidoreductase (MNXR3464_i), EC 1.1.1.299, 1.1.1.37, 1.1.1.38
   H(+) + NADH(2-) + oxaloacetate <-> NAD(+) + (S)-malate  (intracellular)
   Genes: Ping_0297 or MetaCyc_GJBJ_316_MONOMER

5. succinyl-CoA:malate CoA-transferase (MNXR14596_i), EC 2.8.3.-
   succinyl-CoA(5-) + (S)-malate <-> (S)-malyl-CoA + succinate(2-)  (intracellular)
   Genes: Ping_2249 or Ping_2250

6. (S)-3-Hydroxybutanoyl-CoA:NAD+ oxidoreductase (MNXR2899_i), EC 1.1.1.157, 1.1.1.211, 1.1.1.35
   H(+) + NADH(2-) + acetoacetyl-CoA(4-) <-> (S)-3-hydroxybutanoyl-CoA(4-) + NAD(+)  (intracellular)
   Genes: Ping_2604 or Ping_0657

7. (S)-3-Hydroxybutanoyl-CoA hydro-lyase (MNXR1863_i), EC 4.2.1.-, 4.2.1.116, 4.2.1.17, 4.2.1.55
   H2O + crotonoyl-CoA(4-) <-> (S)-3-hydroxybutanoyl-CoA(4-)  (intracellular)
   Genes: Ping_0655 or Ping_2604 or MetaCyc_GJBJ_684_MONOMER or MetaCyc_GJBJ_690_MONOMER or MetaCyc_GJBJ_1278_MONOMER

8. 5-methyltetrahydrofolate:NAD+ oxidoreductase (MNXR3644_i), EC 1.5.1.20
   H(+) + NADH(2-) + (6R)-5,10-methylenetetrahydrofolate <-> 5-methyltetrahydrofolate(2-) + NAD(+)  (intracellular)
   Genes: MetaCyc_GJBJ_122_MONOMER

9. isocitrate hydro-lyase (cis-aconitate-forming) (MNXR30609_i), EC 4.2.1.3
   H2O + cis-aconitate(3-) <-> isocitrate(3-)  (intracellular)
   Genes: Ping_1867 or Ping_2120 or Ping_2899

10. Isocitrate:NADP+ oxidoreductase (decarboxylating) (MNXR31729_i), EC 1.1.1.42
   CO(2) + 2-oxoglutarate + NADPH <-> NADP(+) + isocitrate(3-)  (intracellular)
   Genes: Ping_0983

11. 3-oxopropanoate:NADP+ oxidoreductase (CoA-malonylating) (MNXR8994_i), EC 1.2.1.-, 1.2.1.18, 1.2.1.75
   H(+) + malonyl-CoA(5-) + NADPH <-> CoA + 3-oxopropanoate + NADP(+)  (intracellular)
   Genes: Ping_2399

12. 3-hydroxypropionate:NADP+ oxidoreductase (MNXR8993_i), EC 1.1.1.-, 1.1.1.298
   H(+) + 3-oxopropanoate + NADPH <-> NADP(+) + 3-hydroxypropanoate  (intracellular)
   Genes: MetaCyc_GJBJ_50_MONOMER

13. 5,10-methylenetetrahydrofolate:NADP+ oxidoreductase (MNXR3642_i), EC 1.5.1.5
   (6R)-5,10-methylenetetrahydrofolate + NADP(+) <-> (6R)-5,10-methenyltetrahydrofolate + NADPH  (intracellular)
   Genes: Ping_1473 or MetaCyc_GJBJ_1549_MONOMER

14. 5,10-Methenyltetrahydrofolate 5-hydrolase (decyclizing) (MNXR3641_i), EC 3.5.4.9, 6.3.4.3
   H2O + (6R)-5,10-methenyltetrahydrofolate <-> H(+) + 10-formyltetrahydrofolate(2-)  (intracellular)
   Genes: Ping_1473 or MetaCyc_GJBJ_1549_MONOMER

15. Formate:tetrahydrofolate ligase (ADP-forming) (MNXR2319_i), EC 3.5.4.9, 6.3.4.3
   ATP + formate + (6S)-5,6,7,8-tetrahydrofolate <-> 10-formyltetrahydrofolate(2-) + ADP + phosphate  (intracellular)
   Genes: Ping_1068 or Ping_2234 or Ping_3220 or MetaCyc_GJBJ_1549_MONOMER

16. formate:NADP+ oxidoreductase (MNXR6148_i), EC 1.2.1.2, 1.2.1.43
   formate + NADP(+) <-> CO(2) + NADPH  (intracellular)
   Genes: MetaCyc_GJBJ_2209_MONOMER

17. phosphate:oxaloacetate carboxy-lyase (adding phosphate;phosphoenolpyruvate-forming) (MNXR4381_i), EC 4.1.1.31
   H(+) + oxaloacetate + phosphate <-> CO(2) + H2O + phosphoenolpyruvate  (intracellular)
   Genes: Ping_0226 or Ping_0093

18. pyruvate:ferredoxin 2-oxidoreductase (CoA-acetylating) (MNXR56605_i), EC 1.2.7.-, 1.2.7.1
   H(+) + CO(2) + reduced ferredoxin + acetyl-CoA(4-) <-> CoA + oxidized ferredoxin + pyruvate  (intracellular)
   Genes: Ping_2779 or Ping_2780 or Ping_2925 or Ping_2926 or Ping_2927 or Ping_3307 or Ping_3471 or Ping_3601 or Ping_3602 or Ping_3603

19. 2-oxoglutarate:ferredoxin oxidoreductase (decarboxylating) (MNXR3972_i), EC 1.2.7.3
   2 H(+) + CO(2) + 2 reduced ferredoxin + succinyl-CoA(5-) <-> CoA + 2 oxidized ferredoxin + 2-oxoglutarate  (intracellular)
   Genes: Ping_2251 or Ping_2252 or Ping_2779 or Ping_2925 or Ping_3471

20. ATP:pyruvate,phosphate phosphotransferase (MNXR4389_i), EC 2.7.9.1
   pyruvate + ATP + phosphate <-> H(+) + diphosphate(3-) + AMP + phosphoenolpyruvate  (intracellular)
   Genes: Ping_2762 or MetaCyc_GJBJ_2864_MONOMER

21. ATP:pyruvate,water phosphotransferase (MNXR4414_i), EC 2.7.9.2
   H2O + pyruvate + ATP <-> 2 H(+) + AMP + phosphoenolpyruvate + phosphate  (intracellular)
   Genes: Ping_2361 or Ping_2879

22. Acetate:CoA ligase (AMP-forming) (MNXR453_i), EC 6.2.1.1
   diphosphate(3-) + AMP + acetyl-CoA(4-) <-> CoA + acetate + ATP  (intracellular)
   Genes: Ping_3120 or Ping_3600 or MetaCyc_GJBJ_3225_MONOMER or MetaCyc_GJBJ_3722_MONOMER

23. ATP:acetate phosphotransferase (MNXR390_i), EC 2.7.2.1, 2.7.2.15
   acetyl phosphate(2-) + ADP <-> acetate + ATP  (intracellular)
   Genes: Ping_2760 or Ping_3311 or MetaCyc_GJBJ_2862_MONOMER or MetaCyc_GJBJ_3423_MONOMER

24. Pyruvate:carbon-dioxide ligase (ADP-forming) (MNXR4112_i), EC 6.4.1.1
   pyruvate + ATP + bicarbonate <-> H(+) + oxaloacetate + ADP + phosphate  (intracellular)
   Genes: Ping_3375 or Ping_3376 or Ping_3377

25. acetyl-CoA:oxaloacetate C-acetyltransferase [(pro-S)-carboxymethyl-forming, ADP-phosphorylating] (MNXR389_i), EC 2.3.3.8, 4.1.3.6
   CoA + citrate + ATP <-> acetyl-CoA(4-) + oxaloacetate + ADP + phosphate  (intracellular)
   Genes: Ping_2257 or Ping_2617

26. Acetyl-CoA:acetyl-CoA C-acetyltransferase (MNXR341_i), EC 2.3.1.16, 2.3.1.9
   CoA + acetoacetyl-CoA(4-) <-> 2 acetyl-CoA(4-)  (intracellular)
   Genes: Ping_0659 or Ping_2401

27. acetyl-CoA:phosphate acetyltransferase (MNXR4502_i), EC 2.3.1.8
   CoA + acetyl phosphate(2-) <-> acetyl-CoA(4-) + phosphate  (intracellular)
   Genes: Ping_3312 or MetaCyc_GJBJ_3424_MONOMER

28. citrate hydro-lyase (cis-aconitate-forming) (MNXR443_i), EC 4.2.1.3, 4.2.1.4
   H2O + cis-aconitate(3-) <-> citrate  (intracellular)
   Genes: Ping_1867 or Ping_2120 or Ping_2899 or MetaCyc_GJBJ_2206_MONOMER or MetaCyc_GJBJ_1952_MONOMER or MetaCyc_GJBJ_3004_MONOMER

29. 3-Hydroxypropionyl-CoA hydro-lyase (MNXR4458_i), EC 4.2.1.116, 4.2.1.17
   H2O + acryloyl-CoA(4-) <-> 3-hydroxypropanoyl-CoA(4-)  (intracellular)
   Genes: Ping_0655 or Ping_2604